One subsystem of Path2Models BMID000000140594, a genome-scale metabolic model of Mycobacterium sp. (strain JDM601): 1 reaction and 1 gene.
The model assigns no subsystems; reactions are grouped by the KEGG pathway of their KEGG reaction, so a group may be only a fragment of its pathway. Arrows are two-way because the pipeline did not curate directions.

1. S-Adenosyl-L-methionine:catechol O-methyltransferase, EC 2.1.1.6
   H(+) + S-adenosyl-L-homocysteine + 3-methoxytyramine <-> S-adenosyl-L-methionine + dopamine  (intracellular)
   Genes: JDM601_1858

Subsystem: Betalain biosynthesis